Cardiolipin Biosynthesis CL(i-13:0/a-17:0/i-16:0/i-12:0) (SMP0056096, PW057014)

Organism: Homo sapiens
Category: Disease

Summary
Cardiolipin (CL) is an important component of the inner mitochondrial membrane where it constitutes about 20% of the total lipid composition. It is essential for the optimal function of numerous enzymes that are involved in mitochondrial energy metabolism. (Wikipedia) Cardiolipin biosynthesis occurs mainly in the mitochondria, but there also exists an alternative synthesis route for CDP-diacylglycerol that takes place in the endoplasmic reticulum. This second route may supplement this pathway. All membrane-localized enzymes are coloured dark green in the image. First, dihydroxyacetone phosphate (or glycerone phosphate) from glycolysis is used by the cytosolic enzyme glycerol-3-phosphate dehydrogenase [NAD(+)] to synthesize sn-glycerol 3-phosphate. Second, the mitochondrial outer membrane enzyme glycerol-3-phosphate acyltransferase esterifies an acyl-group to the sn-1 position of sn-glycerol 3-phosphate to form 1-acyl-sn-glycerol 3-phosphate (lysophosphatidic acid or LPA). Third, the enzyme 1-acyl-sn-glycerol-3-phosphate acyltransferase converts LPA into phosphatidic acid (PA or 1,2-diacyl-sn-glycerol 3-phosphate) by esterifying an acyl-group to the sn-2 position of the glycerol backbone. PA is then transferred to the inner mitochondrial membrane to continue cardiolipin synthesis. Fourth, magnesium-dependent phosphatidate cytidylyltransferase catalyzes the conversion of PA into CDP-diacylglycerol. Fifth, CDP-diacylglycerol--glycerol-3-phosphate 3-phosphatidyltransferase synthesizes phosphatidylglycerophosphate (PGP). Sixth, phosphatidylglycerophosphatase and protein-tyrosine phosphatase dephosphorylates PGP to form phosphatidylglycerol (PG). Last, cardiolipin synthase catalyzes the synthesis of cardiolipin by transferring a phosphatidyl group from a second CDP-diacylglycerol to PG. It requires a divalent metal cation cofactor. Newly synthesized cardiolipins undergo remodeling, a process carried out by the enzyme tafazzin. A mutated tafazzin gene disrupts this post-synthetic remodeling and causes Barth syndrome (BTHS), an X-linked human disease (PMID: 16973164). BTHS patients seem to lack acyl specificity and consequently, many potential cardiolipin species can exist (PMID: 16226238).

Steps
1. NADH + Dihydroxyacetone phosphate + Hydrogen Ion => NAD + Glycerol 3-phosphate; catalysed by Glycerol-3-phosphate dehydrogenase [NAD(+)], cytoplasmic (GPD1)
2. Isotridecanoyl-CoA + Glycerol 3-phosphate => Coenzyme A + LPA(i-13:0/0:0); catalysed by Glycerol-3-phosphate acyltransferase 1, mitochondrial (GPAM)
3. Anteisoheptadecanoyl-CoA + LPA(i-13:0/0:0) => Coenzyme A + PA(i-13:0/a-17:0); catalysed by 1-acyl-sn-glycerol-3-phosphate acyltransferase epsilon (AGPAT5)
4. Cytidine triphosphate + PA(i-13:0/a-17:0) => CDP-DG(i-13:0/a-17:0) + Pyrophosphate; catalysed by Phosphatidate cytidylyltransferase 2 (CDS2); EC 2.7.7.41
5. CDP-DG(i-13:0/a-17:0) + Glycerol 3-phosphate => Cytidine monophosphate + PGP(i-13:0/a-17:0); catalysed by CDP-diacylglycerol--glycerol-3-phosphate 3-phosphatidyltransferase, mitochondrial (PGS1); EC 2.7.8.5
6. Water + PGP(i-13:0/a-17:0) => PG(i-13:0/a-17:0) + Phosphate; catalysed by Phosphatidylglycerophosphatase and protein-tyrosine phosphatase 1 (PTPMT1)
7. CDP-DG(i-16:0/i-12:0) + PG(i-13:0/a-17:0) => Cytidine monophosphate + CL(i-13:0/a-17:0/i-16:0/i-12:0); catalysed by Cardiolipin synthase (CRLS1)

Linked pathways
Glycolysis via Dihydroxyacetone phosphate

Proteins
Phosphatidate cytidylyltransferase 2 (CDS2, O95674); Cardiolipin synthase (CRLS1, Q9UJA2); CDP-diacylglycerol--glycerol-3-phosphate 3-phosphatidyltransferase, mitochondrial (PGS1, Q32NB8); Glycerol-3-phosphate acyltransferase 1, mitochondrial (GPAM, Q9HCL2); Glycerol-3-phosphate dehydrogenase [NAD(+)], cytoplasmic (GPD1, P21695); Phosphatidylglycerophosphatase and protein-tyrosine phosphatase 1 (PTPMT1, Q8WUK0); 1-acyl-sn-glycerol-3-phosphate acyltransferase epsilon (AGPAT5, Q9NUQ2)

Metabolites
Anteisoheptadecanoyl-CoA; CDP-DG(i-13:0/a-17:0); CDP-DG(i-16:0/i-12:0); CL(i-13:0/a-17:0/i-16:0/i-12:0); Coenzyme A; Cytidine monophosphate; Cytidine triphosphate; Dihydroxyacetone phosphate; Glycerol 3-phosphate; Hydrogen Ion; Isotridecanoyl-CoA; LPA(i-13:0/0:0); NAD; NADH; PA(i-13:0/a-17:0); PG(i-13:0/a-17:0); PGP(i-13:0/a-17:0); Phosphate; Pyrophosphate; Water

References
PMID 16678169, PMID 21173190, PMID 22409430, PMID 18238778, PMID 16460752, PMID 24549054, PMID 7772607, PMID 14702039, PMID 17974005